allOutput (diCenzo-GC/S_meliloti_pSymA_swapping): Pentose phosphate pathway
Organism: an organism or community that the file does not name
20 reactions and 33 genes.
The model file names no subsystems; reactions are grouped by the subsystem or pathway that their identifiers have in BiGG, VMH, KEGG or MetaCyc, so a group may be only a fragment of its pathway.

1. 2-Deoxy-D-ribose 1-phosphate 1,5-phosphomutase (rxn01986_c0), EC 5.4.2.7
   deoxyribose-1-phosphate ⇌ deoxyribose-5-phosphate  (cytosol)
   Genes: smc04119

2. Deoxyribokinase (rxn01987_c0), EC 2.7.1.15
   ADP + deoxyribose-5-phosphate ⇌ ATP + Thyminose  (cytosol)
   Genes: smc04124

3. 2-Deoxy-D-ribose-5-phosphate acetaldehyde-lyase (rxn00784_c0), EC 4.1.2.4
   deoxyribose-5-phosphate ⇌ Acetaldehyde + Glyceraldehyde3-phosphate  (cytosol)
   Genes: smc02333 or smb21300

4. Sedoheptulose-7-phosphate:D-glyceraldehyde-3-phosphate (rxn01200_c0), EC 2.2.1.1
   Glyceraldehyde3-phosphate + Sedoheptulose7-phosphate ⇌ D-Xylulose5-phosphate + ribose-5-phosphate  (cytosol)
   Genes: (smc03978 or smb20200 or smc02342) or smc00269 or smc00270

5. ATP:D-ribose 5-phosphotransferase (rxn00772_c0), EC 2.7.1.15
   ATP + D-Ribose ⇌ ADP + ribose-5-phosphate  (cytosol)
   Genes: smc01103

6. ATP:D-ribose-5-phosphate pyrophosphotransferase (rxn00770_c0), EC 2.7.6.1
   ATP + ribose-5-phosphate ⇌ AMP + PRPP  (cytosol)
   Genes: smc02686

7. D-Ribose-5-phosphate ketol-isomerase (rxn00777_c0), EC 5.3.1.6
   ribose-5-phosphate ⇌ D-Ribulose5-phosphate  (cytosol)
   Genes: (smc01613 or smb20371) or smc00152

8. D-Ribulose-5-phosphate 3-epimerase (rxn01116_c0), EC 5.1.3.1
   D-Ribulose5-phosphate ⇌ D-Xylulose5-phosphate  (cytosol)
   Genes: smc00511 or smb20195

9. D-Xylulose 5-phosphate D-glyceraldehyde-3-phosphate-lyase (rxn01187_c0), EC 4.1.2.22, 4.1.2.9
   H+ + D-Xylulose5-phosphate + Phosphate → Acetylphosphate + H2O + Glyceraldehyde3-phosphate  (cytosol)
   Genes: sma1084 or smc04146

10. Sedoheptulose-7-phosphate:D-glyceraldehyde-3-phosphate (rxn01333_c0), EC 2.2.1.2
   Glyceraldehyde3-phosphate + Sedoheptulose7-phosphate ⇌ D-fructose-6-phosphate + D-Erythrose4-phosphate  (cytosol)
   Genes: smc02495

11. 2-dehydro-3-deoxy-D-gluconate-6-phosphate (rxn03884_c0), EC 4.1.2.-, 4.1.2.14
   2-Keto-3-deoxy-6-phosphogluconate ⇌ Glyceraldehyde3-phosphate + Pyruvate  (cytosol)
   Genes: smc02043 or smc03153

12. D-Ribose 1,5-phosphomutase (rxn00778_c0), EC 5.4.2.2, 5.4.2.7
   Ribose 1-phosphate ⇌ ribose-5-phosphate  (cytosol)
   Genes: smc04119

13. beta-D-Glucose-6-phosphate:NADP+ 1-oxoreductase (rxn01975_c0), EC 1.1.1.49
   NADP + beta-D-Glucose 6-phosphate ⇌ H+ + NADPH + 6-phospho-D-glucono-1-5-lactone  (cytosol)
   Genes: smc03070

14. 6-Phospho-D-glucono-1,5-lactone lactonohydrolase (rxn01476_c0), EC 3.1.1.31
   H2O + 6-phospho-D-glucono-1-5-lactone → H+ + 6-Phospho-D-gluconate  (cytosol)
   Genes: smc03069

15. 6-Phospho-D-gluconate hydro-lyase (rxn01477_c0), EC 4.2.1.12
   6-Phospho-D-gluconate → H2O + 2-Keto-3-deoxy-6-phosphogluconate  (cytosol)
   Genes: smc03068 or sma0235

16. ATP:2-dehydro-3-deoxy-D-gluconate 6-phosphotransferase (rxn01123_c0), EC 2.7.1.178, 2.7.1.45
   ATP + 2-keto-3-deoxygluconate ⇌ ADP + 2-Keto-3-deoxy-6-phosphogluconate  (cytosol)
   Genes: smc01531

17. 6-Phospho-D-gluconate:NADP+ 2-oxidoreductase (decarboxylating) (rxn01115_c0), EC 1.1.1.351, 1.1.1.44
   NADP + 6-Phospho-D-gluconate → CO2 + NADPH + D-Ribulose5-phosphate  (cytosol)
   Genes: smc04262

18. ATP:D-Gluconate 6-phosphotransferase (rxn01275_c0), EC 2.7.1.12
   ATP + GLCN ⇌ ADP + 6-Phospho-D-gluconate  (cytosol)
   Genes: smb21119 or smb21355

19. D-Glucono-1,5-lactone lactonohydrolase (rxn01107_c0), EC 3.1.1.17
   H2O + Gluconolactone → H+ + GLCN  (cytosol)
   Genes: sma0196 or smb20453

20. D-gluconate hydro-lyase (rxn01121_c0), EC 4.2.1.140, 4.2.1.39
   GLCN → H2O + 2-keto-3-deoxygluconate  (cytosol)
   Genes: sma0064 or smb20510